One subsystem of bin62.mdl (vicru93/Community-scale-metabolic-modelling-in-AD), a genome-scale metabolic model of an organism or community that the file does not name: 6 reactions and 6 genes.
The model file names no subsystems; reactions are grouped by the subsystem or pathway that their identifiers have in BiGG, VMH, KEGG or MetaCyc, so a group may be only a fragment of its pathway.

1. murein D,D-endopeptidase (murein4px4p) (periplasm)
   H2O + two disacharide linked murein units, tetrapeptide corsslinked tetrapeptide (A2pm->D-ala) (middle of chain) <=> two linked disacharide tetrapeptide murein units (uncrosslinked, middle of chain)  (cytosol)
   Genes: bin62.fa_assembly.RAST.CDS.857 and bin62.fa_assembly.RAST.CDS.851 and bin62.fa_assembly.RAST.CDS.857_mRNA and bin62.fa_assembly.RAST.CDS.851_mRNA
   MetaNetX MNXR101434

2. N-Acetyl-D-glucosamine(anhydrous)N-Acetylmuramyl-tripeptide amidase
   H2O + N-Acetyl-D-glucosamine(anhydrous)N-Acetylmuramyl-tripeptide <=> L-alanine-D-glutamate-meso-2,6-diaminoheptanedioate + N-Acetyl-D-glucosamine(anhydrous)N-Acetylmuramic acid  (cytosol)
   Genes: bin62.fa_assembly.RAST.CDS.413 and bin62.fa_assembly.RAST.CDS.413_mRNA
   MetaNetX MNXR95543

3. anhydrous-N-Acetylmuramyl-tripeptide amidase
   H2O + 1,6-anhydrous-N-Acetylmuramyl-tripeptide <=> L-alanine-D-glutamate-meso-2,6-diaminoheptanedioate + 1,6-anhydrous-N-Acetylmuramate  (cytosol)
   Genes: bin62.fa_assembly.RAST.CDS.413 and bin62.fa_assembly.RAST.CDS.413_mRNA
   MetaNetX MNXR95792

4. anhydrous-N-Acetylmuramyl-tetrapeptide amidase
   H2O + 1,6-anhydrous-N-Acetylmuramyl-tetrapeptide <=> L-alanine-D-glutamate-meso-2,6-diaminoheptanedioate-D-alanine + 1,6-anhydrous-N-Acetylmuramate  (cytosol)
   Genes: bin62.fa_assembly.RAST.CDS.413 and bin62.fa_assembly.RAST.CDS.413_mRNA
   MetaNetX MNXR95793

5. N-Acetyl-D-glucosamine(anhydrous)N-Acetylmuramyl-tetrapeptide amidase
   H2O + N-Acetyl-D-glucosamine(anhydrous)N-Acetylmuramyl-tetrapeptide <=> L-alanine-D-glutamate-meso-2,6-diaminoheptanedioate-D-alanine + N-Acetyl-D-glucosamine(anhydrous)N-Acetylmuramic acid  (cytosol)
   Genes: bin62.fa_assembly.RAST.CDS.413 and bin62.fa_assembly.RAST.CDS.413_mRNA
   MetaNetX MNXR95546

6. murein D,D-endopeptidase (murein4px4px4p) (periplasm)
   H2O + three disacharide linked murein units (tetrapeptide crosslinked tetrapeptide (A2pm->D-ala) & tetrapeptide corsslinked tetrapeptide (A2pm->D-ala)) (middle of chain) <=> three disacharide linked murein units (tetrapeptide crosslinked tetrapeptide (A2pm->D-ala), one uncrosslinked tetrapaptide) (middle of chain)  (cytosol)
   Genes: bin62.fa_assembly.RAST.CDS.857 and bin62.fa_assembly.RAST.CDS.851 and bin62.fa_assembly.RAST.CDS.857_mRNA and bin62.fa_assembly.RAST.CDS.851_mRNA
   MetaNetX MNXR101437

Subsystem: Murein Recycling